One subsystem of 1208_or_mb1_mdr_rdr_dp_mb2_lib_bz_fix (JorgeAEP/JorgeEspejel_MasterThesis), a genome-scale metabolic model of an organism or community that the file does not name: 24 reactions and 44 genes.
The model file names no subsystems; reactions are grouped by the subsystem or pathway that their identifiers have in BiGG, VMH, KEGG or MetaCyc, so a group may be only a fragment of its pathway.

- Ethanol + NADP+ <-> Acetaldehyde + H+ + NADPH in the cytosol. Alcohol dehydrogenase (ethanol, NADP) (EC 1.1.1.1, 1.1.1.184, 1.1.1.2, 1.1.1.21, 1.1.1.71), encoded by GJPKOK_00665 or GJPKOK_00744. KEGG R00746; MetaNetX MNXR95726.
- D-Glycerate 2-phosphate <-> H2O + Phosphoenolpyruvate in the cytosol. Enolase (EC 4.2.1.11), encoded by GJPKOK_02909. Rhea 10164, 10165; KEGG R00658; MetaNetX MNXR97932.
- ADP + H+ + Phosphoenolpyruvate -> ATP + Pyruvate in the cytosol. Pyruvate kinase (EC 2.7.1.40), encoded by GJPKOK_02307. Rhea 18157, 18158; KEGG R00200; MetaNetX MNXR103371.
- CoA + NAD+ + Pyruvate -> Acetyl-CoA + CO2 + NADH in the cytosol. Pyruvate dehydrogenase (EC 1.2.1.51, 1.2.4.1, 1.8.1.4, 2.3.1.12), encoded by GJPKOK_02688 or GJPKOK_03133 or GJPKOK_03135 or GJPKOK_03472 or (GJPKOK_00247 and GJPKOK_02404) or (GJPKOK_00247 and GJPKOK_03472) or (GJPKOK_01814 and GJPKOK_02405) or (GJPKOK_03136 and GJPKOK_03137). Rhea 28042, 28043; KEGG R00209; MetaNetX MNXR102425.
- ATP + H2O + Pyruvate -> AMP + 2 H+ + Phosphoenolpyruvate + Phosphate in the cytosol. Phosphoenolpyruvate synthase (EC 2.7.9.2), encoded by GJPKOK_03168 or GJPKOK_03688. Rhea 11364, 11365; KEGG R00199; MetaNetX MNXR103140.
- D-Glucose 1-phosphate + H2O -> D-Glucose + Phosphate in the cytosol. Glucose-1-phosphatase (EC 3.1.3.10), encoded by GJPKOK_03481 or GJPKOK_03922. Rhea 19933, 19934; KEGG R00304; MetaNetX MNXR99844.
- Alpha D-glucose <-> D-Glucose in the cytosol. GalMr_2, no gene assigned.
- ATP + D-Glucose -> ADP + D-Glucose 6-phosphate + H+ in the cytosol. Hexokinase (D-glucose:ATP) (EC 2.7.1.1, 2.7.1.2), encoded by GJPKOK_00678 or GJPKOK_01897 or GJPKOK_02476 or GJPKOK_02519 or GJPKOK_00980. Rhea 17825, 17826; KEGG R00299; MetaNetX MNXR100612.
- D-Glucose 6-phosphate + H2O -> D-Glucose + Phosphate in the cytosol. Glucose-6-phosphate phosphatase (EC 3.1.3.58, 3.1.3.9), encoded by GJPKOK_02476 or GJPKOK_03481 or GJPKOK_03922. Rhea 16689, 16690; KEGG R00303; MetaNetX MNXR99912.
- D-Glucose 6-phosphate <-> D-Fructose 6-phosphate in the cytosol. Glucose-6-phosphate isomerase (EC 5.3.1.9), encoded by GJPKOK_02192. MetaNetX MNXR102535.
- Beta D glucose 6 phosphate <-> D-Fructose 6-phosphate in the cytosol. Glucose 6 phosphate isomerase (EC 5.3.1.9), encoded by GJPKOK_02192. KEGG R03321; MetaNetX MNXR99910.
- ATP + D-Fructose 6-phosphate -> ADP + D-Fructose 1,6-bisphosphate + H+ in the cytosol. Phosphofructokinase (EC 2.7.1.11), encoded by GJPKOK_01250. Rhea 16109, 16110; MetaNetX MNXR102507.
- D-Fructose 1,6-bisphosphate <-> Dihydroxyacetone phosphate + Glyceraldehyde 3-phosphate in the cytosol. Fructose-bisphosphate aldolase (EC 4.1.2.13), encoded by GJPKOK_03134 or GJPKOK_03613. Rhea 14729, 14730; KEGG R01068; MetaNetX MNXR99459.
- Dihydroxyacetone phosphate <-> Glyceraldehyde 3-phosphate in the cytosol. Triose-phosphate isomerase (EC 5.3.1.1), encoded by GJPKOK_02198. Rhea 18585, 18586; KEGG R01015; MetaNetX MNXR104918.
- Glyceraldehyde 3-phosphate + NAD+ + Phosphate <-> 3-Phospho-D-glyceroyl phosphate + H+ + NADH in the cytosol. Glyceraldehyde-3-phosphate dehydrogenase (EC 1.2.1.12, 1.2.1.59), encoded by GJPKOK_01830 or GJPKOK_02200. Rhea 10300, 10301; KEGG R01061; MetaNetX MNXR100040.
- 3-Phospho-D-glycerate + ATP <-> 3-Phospho-D-glyceroyl phosphate + ADP in the cytosol. Phosphoglycerate kinase (EC 2.7.2.3), encoded by GJPKOK_02199. Rhea 14801, 14802; KEGG R01512; MetaNetX MNXR102538.
- D-Fructose 1,6-bisphosphate + H2O -> D-Fructose 6-phosphate + Phosphate in the cytosol. Fructose-bisphosphatase (EC 3.1.3.11), encoded by GJPKOK_01598 or GJPKOK_02870 or GJPKOK_03922. Rhea 11064, 11065; MetaNetX MNXR99465.
- Alpha-D-glucose 6 phosphate <-> D-Fructose 6-phosphate in the cytosol. Glucose-6-phosphateisomerase,glycosome, no gene assigned.
- Dihydrolipolprotein + NAD+ -> H+ + Lipoylprotein + NADH in the cytosol. Glycine-cleavage complex (EC 1.8.1.4), encoded by GJPKOK_00999 or GJPKOK_02801. KEGG R03815; MetaNetX MNXR100069.
- ATP + D-Glucose 1-phosphate + H+ -> ADPglucose + Diphosphate in the cytosol. Glucose-1-phosphate adenylyltransferase (EC 2.7.7.27), encoded by GJPKOK_01019 or GJPKOK_02142. Rhea 12120, 12121; KEGG R00948; MetaNetX MNXR100243.
- GTP + Oxaloacetate -> CO2 + GDP + Phosphoenolpyruvate in the cytosol. Phosphoenolpyruvate carboxykinase (GTP) (EC 4.1.1.32), encoded by GJPKOK_03470. Rhea 10388, 10389; KEGG R00431; MetaNetX MNXR102487.
- D-Glycerate 2-phosphate <-> 3-Phospho-D-glycerate in the cytosol. Phosphoglycerate mutase (EC 5.4.2.1, 5.4.2.11, 5.4.2.12), encoded by GJPKOK_00152 or GJPKOK_00238 or GJPKOK_00646 or GJPKOK_03428 or GJPKOK_03920. Rhea 15901, 15902; KEGG R01518; MetaNetX MNXR102547.
- Glycogen -> Branching glycogen in the cytosol. 1,4-alpha-glucan branching enzyme (glycogen -> bglycogen) (EC 2.4.1.18), no gene assigned. MetaNetX MNXR100155.
- Branching glycogen -> Glycogen in the cytosol. Glycogen debranching enzyme (bglycogen -> glycogen) (EC 2.4.1.18), encoded by GJPKOK_03417. MetaNetX MNXR100155.

Genes: GJPKOK_00665, GJPKOK_00744, GJPKOK_02909, GJPKOK_03134, GJPKOK_03613, GJPKOK_01598, GJPKOK_02870, GJPKOK_03922, GJPKOK_03481, GJPKOK_02192, GJPKOK_02476, GJPKOK_01830, GJPKOK_02200, GJPKOK_00999, GJPKOK_02801, GJPKOK_03417, GJPKOK_01019, GJPKOK_02142, GJPKOK_00678, GJPKOK_01897, GJPKOK_02519, GJPKOK_00980, GJPKOK_02688, GJPKOK_03133, GJPKOK_03135, GJPKOK_03472, GJPKOK_00247, GJPKOK_02404, GJPKOK_01814, GJPKOK_02405, GJPKOK_03136, GJPKOK_03137, GJPKOK_03470, GJPKOK_01250, GJPKOK_02199, GJPKOK_00152, GJPKOK_00238, GJPKOK_00646, GJPKOK_03428, GJPKOK_03920, GJPKOK_03168, GJPKOK_03688, GJPKOK_02307, GJPKOK_02198

Subsystem: Glycolysis / Gluconeogenesis